Shewanella_SEED_model (Waschina/gapseqEval): Reactions with no subsystem (part 3 of 3)
Organism: an organism or community that the file does not name
377 reactions and 254 genes.

reaction | equation | compartment | EC | gene rule | PMID
diacylglycerol kinase (n-C16:0) | ATP + 1,2-Diacyl-sn-glycerol dihexadecanoyl <=> ADP + 1,2-dihexadecanoyl-sn-glycerol 3-phosphate | cytosol_0 | 2.7.1.107 | 6666666.524381.peg.2153 | -
CDP-diacylglycerol synthetase (n-C16:0) | CTP + 1,2-dihexadecanoyl-sn-glycerol 3-phosphate <=> PPi + H+ + CDP-1,2-dihexadecanoylglycerol | cytosol_0 | 2.7.7.41 | 6666666.524381.peg.1591 | -
Phosphatidylserine syntase (n-C16:0) | L-Serine + CDP-1,2-dihexadecanoylglycerol => CMP + 2 H+ + phosphatidylserine dihexadecanoyl | cytosol_0 | 2.7.8.8 | 6666666.524381.peg.2326 or 6666666.524381.peg.3501 | -
Phosphatidylserine decarboxylase (n-C16:0) | 2 H+ + phosphatidylserine dihexadecanoyl <=> CO2 + phosphatidylethanolamine dihexadecanoyl | cytosol_0 | 4.1.1.65 | 6666666.524381.peg.576 | -
isoheptadecanoyl-lipoteichoic acid synthesis (n=24), linked, unsubstituted | 24 CDPglycerol + Diglucosyl-1,2 diisoheptadecanoylglycerol <=> 24 CMP + 24 H+ + Isoheptadecanoyllipoteichoic acid (n=24), linked, unsubstituted | cytosol_0 | 2.7.8.12 | 6666666.524381.peg.4559 | -
Undecaprenyl-diphospho-N-acetylmuramoyl-(N-acetylglucosamine)- | ATP + NH3 + Undecaprenyl-diphospho-N-acetylmuramoyl-(N-acetylglucosamine)-L-alanyl-D-glutamyl-L-lysyl-D-alanyl-D-alanine => ADP + Phosphate + H+ + Undecaprenyl-diphospho-N-acetylmuramoyl-(N-acetylglucosamine)-L-alanyl-D-glutaminyl-L-lysyl-D-alanyl-D-alanine | cytosol_0 | 6.3.1.2 | 6666666.524381.peg.4307 | -
stearoyl-lipoteichoic acid synthesis (n=24), linked, unsubstituted | 24 CDPglycerol + Diglucosyl-1,2 distearoylglycerol <=> 24 CMP + 24 H+ + Stearoyllipoteichoic acid (n=24), linked, unsubstituted | cytosol_0 | 2.7.8.12 | 6666666.524381.peg.4559 | -
guanylate kinase (GMP:dATP) | H+ + dATP + GMP <=> GDP + dADP | cytosol_0 | - | 6666666.524381.peg.348 | -
rxn03282 | NAD + 5beta-Cholestane-3alpha,7alpha,26-triol <=> NADH + H+ + 3alpha,7alpha-Dihydroxy-5beta-cholestan-26-al | cytosol_0 | 1.1.1.1 | 6666666.524381.peg.4809 or 6666666.524381.peg.1451 or 6666666.524381.peg.2410 or 6666666.524381.peg.2083 | -
RNA transcription | => RNA transcription | cytosol_0 | - | unknown gene and 6666666.524381.peg.213 and 6666666.524381.peg.5 and 6666666.524381.peg.214 and 6666666.524381.peg.1315 and unknown genes and 6666666.524381.peg.1172 and 6666666.524381.peg.3010 and 6666666.524381.peg.1249 and unknown gene and 6666666.524381.peg.245 and unknown gene | -
3-Phospho-D-erythronate hydro-lyase | 3-Phospho-D-erythronate <=> H2O + Phosphoenol-4-deoxy-3-tetrulosonate | cytosol_0 | 4.2.1.11 | 6666666.524381.peg.4457 | -
rxn02260 | ADP + Phosphate + 3-Hydroxypropanoyl-CoA <=> ATP + CoA + H+ + Hydracrylic acid | cytosol_0 | 3.1.2.4, 6.2.1.- | 6666666.524381.peg.1636 | -
Ferrocytochrome-c:oxygen oxidoreductase | O2 + 4 H+ + 4 Cytochrome c2+ <=> 2 H2O + 4 Cytochrome c3+ | cytosol_0 | 1.7.2.1, 1.9.3.1 | 6666666.524381.peg.4486 or 6666666.524381.peg.4487 or 6666666.524381.peg.4489 | -
N-Methylhexanamide amidohydrolase | H2O + N-Methylhexanamide <=> Methanamine + Hexanoate | cytosol_0 | 3.5.1.39 | 6666666.524381.peg.261 | -
thiol-containing-reductant:hydroperoxide oxidoreductase | 2 RSH + ROOH <=> H2O + Alcohol + R-S-S-R | cytosol_0 | 1.11.1.15 | 6666666.524381.peg.1348 | -
aldehyde dehydrogenase (aminoacetaldehyde, NAD) | H2O + NAD + Aminoacetaldehyde => NADH + Glycine + 2 H+ | cytosol_0 | - | 6666666.524381.peg.4371 or 6666666.524381.peg.3600 | -
Acetyl-CoA:maltose O-acetyltransferase | Acetyl-CoA + Maltose => CoA + Acetyl-maltose | cytosol_0 | 2.3.1.79 | 6666666.524381.peg.1912 | -
aminopeptidase | H2O + Ala-Leu => L-Alanine + L-Leucine | cytosol_0 | 3.4.13.18 | 6666666.524381.peg.1584 or (6666666.524381.peg.1335 or 6666666.524381.peg.936) or (6666666.524381.peg.2530 or 6666666.524381.peg.1029) or 6666666.524381.peg.2062 or 6666666.524381.peg.853 or 6666666.524381.peg.2062 | -
isotetradecanoyl-lipoteichoic acid synthesis (n=24), linked, unsubstituted | 24 CDPglycerol + Diglucosyl-1,2 diisotetradecanoylglycerol <=> 24 CMP + 24 H+ + Isotetradecanoyllipoteichoic acid (n=24), linked, unsubstituted | cytosol_0 | 2.7.8.12 | 6666666.524381.peg.4559 | -
3',5'-Cyclic-nucleotide 5'-nucleotidohydrolase | H2O + 3',5'-Cyclic nucleotide <=> Nucleoside 5'-phosphate | cytosol_0 | 3.1.4.17 | 6666666.524381.peg.3814 | -
Secondary_alcohol:NAD+ oxidoreductase | NAD + Secondary alcohol <=> NADH + H+ + Ketone | cytosol_0 | 1.1.1.1 | 6666666.524381.peg.4809 or 6666666.524381.peg.1451 or 6666666.524381.peg.2410 or 6666666.524381.peg.2083 | -
FACOAL170(anteiso) | ATP + CoA + fa12 => PPi + AMP + fa12coa | cytosol_0 | 6.2.1.3 | 6666666.524381.peg.2510 or 6666666.524381.peg.3582 or 6666666.524381.peg.4780 or 6666666.524381.peg.342 or 6666666.524381.peg.1922 or 6666666.524381.peg.74 | -
Protein biosynthesis | => Protein biosynthesis | cytosol_0 | - | 6666666.524381.peg.3844 and 6666666.524381.peg.1602 and 6666666.524381.peg.215 and 6666666.524381.peg.233 and 6666666.524381.peg.2243 and 6666666.524381.peg.2033 and 6666666.524381.peg.3357 and 6666666.524381.peg.235 and 6666666.524381.peg.221 and unknown gene and 6666666.524381.peg.237 and 6666666.524381.peg.2368 and 6666666.524381.peg.2710 and 6666666.524381.peg.1737 and 6666666.524381.peg.219 and 6666666.524381.peg.228 and unknown gene and 6666666.524381.peg.216 and 6666666.524381.peg.4024 and 6666666.524381.peg.226 and 6666666.524381.peg.1176 and 6666666.524381.peg.227 and 6666666.524381.peg.2032 and 6666666.524381.peg.230 and 6666666.524381.peg.2242 and 6666666.524381.peg.223 and 6666666.524381.peg.236 and unknown gene and 6666666.524381.peg.238 and 6666666.524381.peg.229 and 6666666.524381.peg.232 and 6666666.524381.peg.967 and 6666666.524381.peg.1253 and 6666666.524381.peg.225 and 6666666.524381.peg.2169 and 6666666.524381.peg.210 and unknown genes and 6666666.524381.peg.3571 and 6666666.524381.peg.1327 and 6666666.524381.peg.3853 and 6666666.524381.peg.2252 and 6666666.524381.peg.3463 and 6666666.524381.peg.242 and 6666666.524381.peg.1143 and 6666666.524381.peg.3070 and 6666666.524381.peg.2550 and 6666666.524381.peg.211 and 6666666.524381.peg.246 and 6666666.524381.peg.3353 and 6666666.524381.peg.243 and 6666666.524381.peg.239 and 6666666.524381.peg.244 and 6666666.524381.peg.3852 and 6666666.524381.peg.3841 and 6666666.524381.peg.6 and 6666666.524381.peg.234 and 6666666.524381.peg.241 and 6666666.524381.peg.231 and 6666666.524381.peg.30 and 6666666.524381.peg.224 and 6666666.524381.peg.3842 and 6666666.524381.peg.13 and 6666666.524381.peg.1324 and 6666666.524381.peg.1586 and 6666666.524381.peg.4140 and 6666666.524381.peg.14 and 6666666.524381.peg.3572 and 6666666.524381.peg.220 and 6666666.524381.peg.222 and 6666666.524381.peg.1282 and 6666666.524381.peg.3460 and 6666666.524381.peg.2240 and 6666666.524381.peg.3248 and 6666666.524381.peg.4021 and 6666666.524381.peg.283 and 6666666.524381.peg.4141 | -
aldehyde dehydrogenase (glyoxylate, NAD) | H2O + NAD + Glyoxalate <=> NADH + 2 H+ + Oxalate | cytosol_0 | - | 6666666.524381.peg.4371 or 6666666.524381.peg.3600 | -
ATP:anthranilate N-adenylyltransferase | ATP + Anthranilate <=> PPi + H+ + N-Adenylylanthranilate | cytosol_0 | 2.7.7.55 | 6666666.524381.peg.1583 | -
isohexadecanoyl-Diacylglycerol kinase | ATP + 1,2-Diisohexadecanoyl-sn-glycerol <=> ADP + 1,2-diisohexadecanoyl-sn-glycerol 3-phosphate | cytosol_0 | 2.7.1.107 | 6666666.524381.peg.2153 | -
isohexadecanoyl-phosphatidate cytidylyltransferase | CTP + 1,2-diisohexadecanoyl-sn-glycerol 3-phosphate <=> PPi + H+ + CDP-1,2-diisohexadecanoylglycerol | cytosol_0 | 2.7.7.41 | 6666666.524381.peg.1591 | -
isohexadecanoyl-CDPdiacylglycerol-serine O-phosphatidyltransferase | L-Serine + CDP-1,2-diisohexadecanoylglycerol => CMP + 2 H+ + Diisohexadecanoylphosphatidylserine | cytosol_0 | 2.7.8.8 | 6666666.524381.peg.2326 or 6666666.524381.peg.3501 | -
isohexadecanoyl-phosphatidylserine decarboxylase | 2 H+ + Diisohexadecanoylphosphatidylserine <=> CO2 + Diisohexadecanoylphosphatidylethanolamine | cytosol_0 | 4.1.1.65 | 6666666.524381.peg.576 | -
Lysophospholipase L2 (2-acylglycerophosphoglycerol, n-C14:1) | H2O + 2-Acyl-sn-glycero-3-phosphoglycerol tetradec-7-enoyl => H+ + Glycerophosphoglycerol + tetradecenoate | cytosol_0 | 3.1.1.5 | 6666666.524381.peg.4611 | -
Adenosine 3 5 bisphosphate 3 phosphohydrolase | H2O + Adenosine 3-5-bisphosphate => Phosphate + AMP | cytosol_0 | 3.1.3.7 | 6666666.524381.peg.1612 or 6666666.524381.peg.181 | -
UDPglucosamine 4-epimerase | UDP-glucosamine <=> UDP-galactosamine | cytosol_0 | 5.1.3.16 | 6666666.524381.peg.1620 or 6666666.524381.peg.3115 | -
ATP:erythritol 4-phosphotransferase | ATP + Phycite <=> ADP + D-Erythritol 4-phosphate | cytosol_0 | 2.7.1.27 | 6666666.524381.peg.4123 | -
rxn04132 | H2O + 5-Hydroxyisourate => CO2 + H+ + (R)-Allantoin | cytosol_0 | - | unknown gene | -
ATP:viomycin O-phosphotransferase | ATP + Viomycin <=> ADP + H+ + O-Phosphoviomycin | cytosol_0 | 2.7.1.103 | 6666666.524381.peg.2153 | -
anteisopentadecanoyl-Diacylglycerol kinase | ATP + 1,2-Dianteisopentadecanoyl-sn-glycerol <=> ADP + 1,2-dianteisopentadecanoyl-sn-glycerol 3-phosphate | cytosol_0 | 2.7.1.107 | 6666666.524381.peg.2153 | -
anteisopentadecanoyl-phosphatidate cytidylyltransferase | CTP + 1,2-dianteisopentadecanoyl-sn-glycerol 3-phosphate <=> PPi + H+ + CDP-1,2-dianteisopentadecanoylglycerol | cytosol_0 | 2.7.7.41 | 6666666.524381.peg.1591 | -
anteisopentadecanoyl-CDPdiacylglycerol-serine O-phosphatidyltransferase | L-Serine + CDP-1,2-dianteisopentadecanoylglycerol => CMP + 2 H+ + Dianteisopentadecanoylphosphatidylserine | cytosol_0 | 2.7.8.8 | 6666666.524381.peg.2326 or 6666666.524381.peg.3501 | -
anteisopentadecanoyl-phosphatidylserine decarboxylase | 2 H+ + Dianteisopentadecanoylphosphatidylserine <=> CO2 + Dianteisopentadecanoylphosphatidylethanolamine | cytosol_0 | 4.1.1.65 | 6666666.524381.peg.576 | -
Se-Adenosylselenohomocysteine hydrolase | H2O + Se-Adenosylselenohomocysteine <=> Adenosine + Selenohomocysteine | cytosol_0 | 3.3.1.1 | 6666666.524381.peg.3333 or 6666666.524381.peg.740 | -
anteisopentadecanoyl-lipoteichoic acid synthesis (n=24), linked, unsubstituted | 24 CDPglycerol + Diglucosyl-1,2 dianteisopentadecanoylglycerol <=> 24 CMP + 24 H+ + Anteisopentadecanoyllipoteichoic acid (n=24), linked, unsubstituted | cytosol_0 | 2.7.8.12 | 6666666.524381.peg.4559 | -
anteisoheptadecanoyl-lipoteichoic acid synthesis (n=24), linked, unsubstituted | 24 CDPglycerol + Diglucosyl-1,2 dianteisoheptadecanoylglycerol <=> 24 CMP + 24 H+ + Anteisoheptadecanoyllipoteichoic acid (n=24), linked, unsubstituted | cytosol_0 | 2.7.8.12 | 6666666.524381.peg.4559 | -
Lysophospholipase L2 (2-acylglycerophosphoethanolamine, n-C14:1) | H2O + 2-Acyl-sn-glycero-3-phosphoethanolamine tetradec-7-enoyl => H+ + Glycerophosphoethanolamine + tetradecenoate | cytosol_0 | 3.1.1.5 | 6666666.524381.peg.4611 | -
NAD+:peptide-diphthamide N-(ADP-D-ribosyl)transferase | NAD + Diphthamide <=> H+ + Nicotinamide + EF-2 N-(ADP-D-ribosyl)diphthamide | cytosol_0 | 2.4.2.36 | 6666666.524381.peg.1187 | -
Hydroxymethylglutaryl CoA reductase NADPH phosphate phosphohydrolase | H2O + [Hydroxymethylglutaryl-CoA reductase (NADPH)] phosphate <=> Phosphate + H+ + [Hydroxymethylglutaryl-CoA reductase (NADPH)] | cytosol_0 | 3.1.3.47 | 6666666.524381.peg.419 | -
DNA-6-O-methylguanine:protein-L-cysteine S-methyltransferase | Protein L-cysteine + DNA containing 6-O-methylguanine <=> Protein S-methyl-L-cysteine + DNA containing guanine | cytosol_0 | 2.1.1.63 | 6666666.524381.peg.566 | -
ATP:protein-L-histidine N(pi)-phosphotransferase | ATP + Protein histidine <=> ADP + H+ + Protein N-pros-phosphohistidine | cytosol_0 | 2.7.13.1 | 6666666.524381.peg.2847 | -
FACOAL140(ISO) | ATP + CoA + fa1 => PPi + AMP + fa1coa | cytosol_0 | 6.2.1.3 | 6666666.524381.peg.1922 or 6666666.524381.peg.74 or 6666666.524381.peg.3582 or 6666666.524381.peg.4780 or 6666666.524381.peg.2510 or 6666666.524381.peg.342 | -
Dimethylallyl-diphosphate:aspulvinone-E dimethylallyltransferase | 2 DMAPP + Aspulvinone E <=> 2 PPi + 2 H+ + Aspulvinone H | cytosol_0 | 2.5.1.35 | 6666666.524381.peg.452 | -
rxn06750 | CMP-N-acetylneuraminate + GM2 <=> CMP + H+ + GD2 | cytosol_0 | 2.4.99.8 | 6666666.524381.peg.1488 | -
PPTT | Isopentenyldiphosphate + pendp => PPi + H+ + all-trans-Hexaprenyl diphosphate | cytosol_0 | 2.5.1.-, 2.5.1.33 | 6666666.524381.peg.3573 | -
trans-hexaprenyltranstransferase | Isopentenyldiphosphate + all-trans-Hexaprenyl diphosphate => PPi + H+ + all-trans-Heptaprenyl diphosphate | cytosol_0 | 2.5.1.-, 2.5.1.30 | 6666666.524381.peg.3573 | -
rxn12008 | Isopentenyldiphosphate + all-trans-Heptaprenyl diphosphate => PPi + H+ + Farnesylfarnesylgeraniol | cytosol_0 | 2.5.1.- | 6666666.524381.peg.3573 | -
[Protein]-L-serine epimerase | Protein serine <=> [Protein]-D-serine | cytosol_0 | 5.1.1.16 | 6666666.524381.peg.198 | -
FACOAL170(ISO) | ATP + CoA + fa11 => PPi + AMP + fa11coa | cytosol_0 | 6.2.1.3 | 6666666.524381.peg.74 or 6666666.524381.peg.1922 or 6666666.524381.peg.342 or 6666666.524381.peg.3582 or 6666666.524381.peg.4780 or 6666666.524381.peg.2510 | -
cyclic 2,3-diphosphoglycerate synthase | ATP + DPG <=> ADP + Phosphate + H+ + cDPG | cytosol_0 | 4.6.1.- | 6666666.524381.peg.3366 | -
isopentadecanoyl-lipoteichoic acid synthesis (n=24), linked, unsubstituted | 24 CDPglycerol + Diglucosyl-1,2 diisopentadecanoylglycerol <=> 24 CMP + 24 H+ + Isopentadecanoyllipoteichoic acid (n=24), linked, unsubstituted | cytosol_0 | 2.7.8.12 | 6666666.524381.peg.4559 | -
CMP N acetylneuraminate alpha N acetylneuraminyl 2 3 beta D galactoside alpha 2 8 N acetylneuraminyltransferase | CMP-N-acetylneuraminate + alpha-N-Acetylneuraminyl-2,3-beta-D-galactosyl-R <=> CMP + H+ + alpha-N-Acetylneuraminyl-2,8-alpha-N-acetylneuraminyl-2,3-beta-D- galactosyl-R | cytosol_0 | 2.4.99.8 | 6666666.524381.peg.1488 | -
Lysophospholipase L1 (2-acylglycerophosphoethanolamine, n-C18:0) (periplasm) | H2O + H+ + L-2-Lysophosphatidylethanolamine => Glycerophosphoethanolamine + ocdca | cytosol_0 | 3.1.1.5 | 6666666.524381.peg.4611 | -
D glucose 6 phosphate aldose ketose isomerase | D-glucose-6-phosphate <=> D-fructose-6-phosphate | cytosol_0 | 5.3.1.9 | 6666666.524381.peg.3474 | -
ADP:D-fructose-6-phosphate 1-phosphotransferase | ADP + D-fructose-6-phosphate <=> AMP + 2 H+ + D-fructose-1,6-bisphosphate | cytosol_0 | 2.7.1.146 | 6666666.524381.peg.787 | -
beta D fructose 2 6 bisphosphate 2 phosphohydrolase | H2O + D-Fructose 2,6-bisphosphate <=> Phosphate + 2 H+ + D-fructose-6-phosphate | cytosol_0 | 3.1.3.46 | 6666666.524381.peg.1950 or 6666666.524381.peg.3254 | -
S-Methyl-3-phospho-1-thio-D-glycerate phosphohydrolase | H2O + S-Methyl-3-phospho-1-thio-D-glycerate <=> Phosphate + H+ + S-Methyl-1-thio-D-glycerate | cytosol_0 | 3.1.3.14 | 6666666.524381.peg.282 | -
Lysolecithin 2,3-acylmutase | 3-Lysolecithin <=> 2-Lysolecithin | cytosol_0 | 5.4.1.1 | 6666666.524381.peg.1168 | -
FACOAL150(ISO) | ATP + CoA + fa3 => PPi + AMP + fa3coa | cytosol_0 | 6.2.1.3 | 6666666.524381.peg.74 or 6666666.524381.peg.1922 or 6666666.524381.peg.342 or 6666666.524381.peg.2510 or 6666666.524381.peg.3582 or 6666666.524381.peg.4780 | -
(9S,10S)-10-hydroxy-9-(phosphonooxy)octadecanoate phosphohydrolase | H2O + (9S,10S)-10-Hydroxy-9-(phosphonooxy)octadecanoate <=> Phosphate + H+ + (9S,10S)-9,10-Dihydroxyoctadecanoate | cytosol_0 | 3.1.3.76 | 6666666.524381.peg.2455 | -
Dihydrolipoamide:NAD+ oxidoreductase | NAD + Dihydrolipoamide <=> NADH + H+ + Lipoamide | cytosol_0 | 1.8.1.4 | (6666666.524381.peg.414 or 6666666.524381.peg.2401 or 6666666.524381.peg.2400) or 6666666.524381.peg.414 | -
UDPgalactose D galactosyl 1 4 beta D glucosyl R beta 1 3 galactosyltransferase | UDP-galactose + D-Galactosyl-1,4-beta-D-glucosyl-R <=> UDP + D-Galactosyl-1,3-beta-D-galactosyl-1,4-beta-D-glucosyl-R | cytosol_0 | 2.4.1.179 | 6666666.524381.peg.1599 | -
Lysophospholipase L2 (2-acylglycerophosphotidate, n-C14:1) | H2O + 2-tetradec-7-enoyl-sn-glycerol 3-phosphate => 2 H+ + Glycerol-3-phosphate + tetradecenoate | cytosol_0 | 3.1.1.5 | 6666666.524381.peg.4611 | -
diacylglycerol kinase (n-C12:0) | ATP + 1,2-Diacyl-sn-glycerol didodecanoyl <=> ADP + 1,2-didodecanoyl-sn-glycerol 3-phosphate | cytosol_0 | 2.7.1.107 | 6666666.524381.peg.2153 | -
CDP-diacylglycerol synthetase (n-C12:0) | CTP + 1,2-didodecanoyl-sn-glycerol 3-phosphate <=> PPi + H+ + CDP-1,2-didodecanoylglycerol | cytosol_0 | 2.7.7.41 | 6666666.524381.peg.1591 | -
Phosphatidylserine syntase (n-C12:0) | L-Serine + CDP-1,2-didodecanoylglycerol => CMP + 2 H+ + phosphatidylserine didodecanoyl | cytosol_0 | 2.7.8.8 | 6666666.524381.peg.3501 or 6666666.524381.peg.2326 | -
Phosphatidylserine decarboxylase (n-C12:0) | 2 H+ + phosphatidylserine didodecanoyl <=> CO2 + phosphatidylethanolamine didodecanoyl | cytosol_0 | 4.1.1.65 | 6666666.524381.peg.576 | -
Aminoacyl-tRNA aminoacylhydrolase | H2O + N-Substituted aminoacyl-tRNA <=> H+ + tRNA + N-Substituted amino acid | cytosol_0 | 3.1.1.29 | 6666666.524381.peg.3643 or 6666666.524381.peg.3642 | -
myristoyl-lipoteichoic acid synthesis (n=24), linked, unsubstituted | 24 CDPglycerol + Diglucosyl-1,2 dimyristoylglycerol <=> 24 CMP + 24 H+ + Myristoyllipoteichoic acid (n=24), linked, unsubstituted | cytosol_0 | 2.7.8.12 | 6666666.524381.peg.4559 | -
Undecaprenyl-diphospho-N-acetylmuramoyl-(N-acetylglucosamine)- | ATP + NH3 + Undecaprenyl-diphospho-N-acetylmuramoyl--N-acetylglucosamine-L-ala-D-glu-meso-2-6-diaminopimeloyl-D-ala-D-ala => ADP + Phosphate + H+ + Undecaprenyl-diphospho-N-acetylmuramoyl-(N-acetylglucosamine)-L-alanyl-D-glutaminyl-meso-2,6-diaminopimeloyl-D-alanyl-D-alanine | cytosol_0 | 6.3.1.2 | 6666666.524381.peg.4307 | -
CDP-glycerol:poly(glycerophosphate) glycerophosphotransferase | 45 CDPglycerol + N-Acetyl-beta-D-mannosaminyl-1,4-N-acetyl-D- glucosaminyldiphosphoundecaprenol <=> 45 CMP + 45 H+ + Prenol-45n teichoic acid | cytosol_0 | 2.7.8.12 | 6666666.524381.peg.4559 and unknown gene | -
adenylate kinase (Inorganic triphosphate) | AMP + Triphosphate <=> ADP + PPi | cytosol_0 | - | 6666666.524381.peg.1967 | -
rxn04133 | H2O + 5-Hydroxyisourate => CO2 + H+ + Allantoin | cytosol_0 | - | unknown gene | -
palmitoyl-lipoteichoic acid synthesis (n=24), linked, unsubstituted | 24 CDPglycerol + Diglucosyl-1,2 dipalmitoylglycerol <=> 24 CMP + 24 H+ + Palmitoyllipoteichoic acid (n=24), linked, unsubstituted | cytosol_0 | 2.7.8.12 | 6666666.524381.peg.4559 | -
hydrogen peroxide reductase (thioredoxin) | H2O2 + trdrd => 2 H2O + trdox | cytosol_0 | 1.11.1.- | 6666666.524381.peg.710 or 6666666.524381.peg.460 or 6666666.524381.peg.396 | -
protein dithiol NADP plus oxidoreductase | NADP + Protein dithiol <=> NADPH + H+ + Protein disulfide | cytosol_0 | 1.8.1.8 | 6666666.524381.peg.674 | -
Cystathionine L-homocysteine-lyase (deaminating) | H2O + Cystathionine => NH3 + Pyruvate + Homocysteine | cytosol_0 | 4.4.1.8 | 6666666.524381.peg.2140 | -
2-Acetolactate pyruvate-lyase (carboxylating) | TPP + ALCTT <=> Pyruvate + 2-Hydroxyethyl-ThPP | cytosol_0 | 2.2.1.6 | (6666666.524381.peg.2223 or 6666666.524381.peg.4244) and (6666666.524381.peg.4245 or 6666666.524381.peg.2224) | -
(S)-2-Aceto-2-hydroxybutanoate pyruvate-lyase (carboxylating) | 2-Oxobutyrate + 2-Hydroxyethyl-ThPP <=> TPP + 2-Aceto-2-hydroxybutanoate | cytosol_0 | 2.2.1.6 | (6666666.524381.peg.4245 or 6666666.524381.peg.2224) and (6666666.524381.peg.4244 or 6666666.524381.peg.2223) | -
Ferredoxin:NADP+ oxidoreductase | NADP + H+ + Reducedferredoxin <=> NADPH + Oxidizedferredoxin | cytosol_0 | 1.18.1.2 | 6666666.524381.peg.727 | -
isotetradecanoyl-Diacylglycerol kinase | ATP + 1,2-Diisotetradecanoyl-sn-glycerol <=> ADP + 1,2-diisotetradecanoyl-sn-glycerol 3-phosphate | cytosol_0 | 2.7.1.107 | 6666666.524381.peg.2153 | -
isotetradecanoyl-phosphatidate cytidylyltransferase | CTP + 1,2-diisotetradecanoyl-sn-glycerol 3-phosphate <=> PPi + H+ + CDP-1,2-diisotetradecanoylglycerol | cytosol_0 | 2.7.7.41 | 6666666.524381.peg.1591 | -
isotetradecanoyl-CDPdiacylglycerol-serine O-phosphatidyltransferase | L-Serine + CDP-1,2-diisotetradecanoylglycerol => CMP + 2 H+ + Diisotetradecanoylphosphatidylserine | cytosol_0 | 2.7.8.8 | 6666666.524381.peg.3501 or 6666666.524381.peg.2326 | -
isotetradecanoyl-phosphatidylserine decarboxylase | 2 H+ + Diisotetradecanoylphosphatidylserine <=> CO2 + Diisotetradecanoylphosphatidylethanolamine | cytosol_0 | 4.1.1.65 | 6666666.524381.peg.576 | -
rxn06759 | CMP-N-acetylneuraminate + GM1 <=> CMP + H+ + GD1b | cytosol_0 | 2.4.99.8 | 6666666.524381.peg.1488 | -
S-Alkyl-L-cysteine S-oxide alkyl-sulfenate-lyase | S-Alkyl-L-cysteine S-oxide <=> Dehydroalanine + Alkyl sulfenate | cytosol_0 | 4.4.1.4 | 6666666.524381.peg.2140 | -
3-Hydroxy-2-methylpropanoyl-CoA hydrolase | H2O + 3-Hydroxyisobutyryl-CoA <=> CoA + 2 H+ + 3-Hydroxyisobutyrate | cytosol_0 | 3.1.2.4 | 6666666.524381.peg.1636 | -
3-Hydroxy-2-methylpropanoate:NAD+ oxidoreductase | NAD + 3-Hydroxyisobutyrate <=> NADH + H+ + 3-Oxo-2-methylpropanoate | cytosol_0 | 1.1.1.31 | 6666666.524381.peg.1637 or (6666666.524381.peg.20 or 6666666.524381.peg.3024) or 6666666.524381.peg.1637 | -
2-Methyl-3-oxopropanoate:NAD+ oxidoreductase (CoA-propanoylating) | NAD + CoA + 3-Oxo-2-methylpropanoate <=> NADH + CO2 + Propionyl-CoA | cytosol_0 | 1.2.1.27 | 6666666.524381.peg.1633 | -
diacylglycerol kinase (n-C14:0) | ATP + 1,2-Diacyl-sn-glycerol ditetradecanoyl <=> ADP + 1,2-ditetradecanoyl-sn-glycerol 3-phosphate | cytosol_0 | 2.7.1.107 | 6666666.524381.peg.2153 | -
CDP-diacylglycerol synthetase (n-C14:0) | CTP + 1,2-ditetradecanoyl-sn-glycerol 3-phosphate <=> PPi + H+ + CDP-1,2-ditetradecanoylglycerol | cytosol_0 | 2.7.7.41 | 6666666.524381.peg.1591 | -
Phosphatidylserine syntase (n-C14:0) | L-Serine + CDP-1,2-ditetradecanoylglycerol => CMP + 2 H+ + phosphatidylserine ditetradecanoyl | cytosol_0 | 2.7.8.8 | 6666666.524381.peg.3501 or 6666666.524381.peg.2326 | -
Phosphatidylserine decarboxylase (n-C14:0) | 2 H+ + phosphatidylserine ditetradecanoyl <=> CO2 + phosphatidylethanolamine ditetradecanoyl | cytosol_0 | 4.1.1.65 | 6666666.524381.peg.576 | -
2 dehydropantoate formaldehyde lyase 3 methyl 2 oxobutanoate forming | 2-Dehydropantoate <=> Formaldehyde + 3-Methyl-2-oxobutanoate | cytosol_0 | 2.1.2.11, 4.1.2.12 | 6666666.524381.peg.429 | -
formaldehyde:NAD+ oxidoreductase (mycothiol-formylating) | NAD + Formaldehyde + Mycothiol <=> NADH + H+ + S-Formylmycothiol | cytosol_0 | 1.2.1.-, 1.2.1.66 | 6666666.524381.peg.3007 | -
Amylomaltase (maltohexaose) | Maltose + Maltohexaose <=> D-Glucose + Maltoheptaose | cytosol_0 | 2.4.1.25 | 6666666.524381.peg.1454 | -
D glucose aldose ketose isomerase | D-Glucose <=> D-Fructose | cytosol_0 | 5.3.1.5 | 6666666.524381.peg.3474 | -
4-(phosphonooxy)threonine:NAD oxidoreductase | NAD + 4-(Phosphonooxy)-threonine <=> NADH + CO2 + 3-Amino-2-oxopropyl phosphate | cytosol_0 | 1.1.1.262 | 6666666.524381.peg.3559 | -
diacylglycerol kinase (n-C16:1) | ATP + 1,2-Diacyl-sn-glycerol dihexadec-9-enoyl <=> ADP + 1,2-dihexadec-9-enoyl-sn-glycerol 3-phosphate | cytosol_0 | 2.7.1.107 | 6666666.524381.peg.2153 | -
CDP-diacylglycerol synthetase (n-C16:1) | CTP + 1,2-dihexadec-9-enoyl-sn-glycerol 3-phosphate <=> PPi + H+ + CDP-1,2-dihexadec-9-enoylglycerol | cytosol_0 | 2.7.7.41 | 6666666.524381.peg.1591 | -
Phosphatidylserine syntase (n-C16:1) | L-Serine + CDP-1,2-dihexadec-9-enoylglycerol => CMP + 2 H+ + phosphatidylserine dihexadec-9-enoyl | cytosol_0 | 2.7.8.8 | 6666666.524381.peg.2326 or 6666666.524381.peg.3501 | -
Phosphatidylserine decarboxylase (n-C16:1) | 2 H+ + phosphatidylserine dihexadec-9-enoyl <=> CO2 + phosphatidylethanolamine dihexadec-9enoyl | cytosol_0 | 4.1.1.65 | 6666666.524381.peg.576 | -
4-amino-5-hydroxymethyl-2-methylpyrimidine synthetase | H2O + AIR => Glycolaldehyde + 0.5 O2 + Toxopyrimidine + Phosphate + H+ | cytosol_0 | - | unknown gene | -
2-octaprenylphenol hydroxylase | 2 2-Octaprenylphenol + O2 => 2 2-Octaprenyl-6-hydroxyphenol | cytosol_0 | - | unknown gene | -
2C methyl D erythritol 2 4 cyclodiphosphate dehydratase | H+ + 2-C-methyl-D-erythritol2-4-cyclodiphosphate + NADH => H2O + NAD + 1-Hydroxy-2-methyl-2-butenyl 4-diphosphate | cytosol_0 | - | unknown gene | -
2-octaprenyl-6-methoxyphenol hydroxylase | O2 + 2-Octaprenyl-6-methoxyphenol => 2-Octaprenyl-6-methoxy-1,4-benzoquinone + H2O | cytosol_0 | - | unknown gene | -
NCAIR synthetase and NCAIR mutase | AIR + H2CO3 + ATP => Phosphate + ADP + H+ + 5'-Phosphoribosyl-4-carboxy-5-aminoimidazole | cytosol_0 | - | unknown gene | -
LPS heptose kinase I (LPS core synthesis) | heptosyl-heptosyl-kdo2-lipidA + ATP => ADP + 4 H+ + phospho-heptosyl-heptosyl-kdo2-lipidA | cytosol_0 | - | unknown gene | -
heptosyltransferase III (LPS core synthesis) | ADP-L-glycero-D-manno-heptose + phospho-heptosyl-heptosyl-kdo2-lipidA => heptosyl-phospho-heptosyl-heptosyl-kdo2-lipidA + ADP | cytosol_0 | - | unknown gene | -
LPS heptose kinase II (LPS core synthesis) | heptosyl-phospho-heptosyl-heptosyl-kdo2-lipidA + ATP => ADP + H+ + phospho-heptosyl-phospho-heptosyl-heptosyl-kdo2-lipidA | cytosol_0 | - | unknown gene | -
3-deoxy-D-manno-octulosonic acid transferase III (LPS core biosynthesis) | phospho-heptosyl-phospho-heptosyl-heptosyl-kdo2-lipidA + CMP-KDO => kdo-phospho-heptosyl-phospho-heptosyl-heptosyl-kdo2-lipidA + CMP + H+ | cytosol_0 | - | unknown gene | -
rhamnosyltransferase I (LPS core biosynthesis) | dTDP-rhamnose + 4 H+ + kdo-phospho-heptosyl-phospho-heptosyl-heptosyl-kdo2-lipidA => dTDP + inner core oligosaccharide lipid A | cytosol_0 | - | unknown gene | -
glucosyltransferase I (LPS core synthesis) | UDP-glucose + inner core oligosaccharide lipid A => UDP + 4 H+ + glucosyl-inner core oligosaccharide lipid A | cytosol_0 | - | unknown gene | -
galactosyltransferase I (LPS core synthesis) | UDP-glucose + glucosyl-inner core oligosaccharide lipid A => galactosyl-glucosyl-inner core oligosaccharide lipid A + UDP | cytosol_0 | - | unknown gene | -
glucosyltransferase II (LPS core synthesis) | UDP-glucose + galactosyl-glucosyl-inner core oligosaccharide lipid A => glucosyl-galactosyl-glucosyl-inner core oligosaccharide lipid A + UDP | cytosol_0 | - | unknown gene | -
glucosyltransferase III (LPS core synthesis) | UDP-glucose + glucosyl-galactosyl-glucosyl-inner core oligosaccharide lipid A => UDP + glucosyl-glucosyl-galactosyl-glucosyl-inner core oligosaccharide lipid A | cytosol_0 | - | unknown gene | -
heptosyltransferase IV (LPS core synthesis) | glucosyl-glucosyl-galactosyl-glucosyl-inner core oligosaccharide lipid A + ADP-L-glycero-D-manno-heptose => core oligosaccharide lipid A + ADP | cytosol_0 | - | unknown gene | -
Malonyl-CoA:anthranilate N-malonyltransferase | Malonyl-CoA + Anthranilate <=> CoA + N-Malonylanthranilate | cytosol_0 | 2.3.1.113 | 6666666.524381.peg.1582 | -
biotin-carboxyl-carrier-protein:carbon-dioxide ligase (ADP-forming) | ATP + H2CO3 + Holo-[carboxylase] <=> ADP + Phosphate + H+ + Carboxybiotin-carboxyl-carrier protein | cytosol_0 | 6.3.4.14 | 6666666.524381.peg.817 and (6666666.524381.peg.817 or 6666666.524381.peg.495) and 6666666.524381.peg.204 and unknown gene | -
Acetyl-CoA:carbon-dioxide ligase (ADP-forming) | Acetyl-CoA + Carboxybiotin-carboxyl-carrier protein => Malonyl-CoA + Holo-[carboxylase] | cytosol_0 | 6.4.1.2 | 6666666.524381.peg.817 and 6666666.524381.peg.817 | -
b-ketoacyl synthetase (n-C18:1) | 8 Malonyl-CoA + Acetyl-CoA + 15 NADPH + 22 H+ => 8 CO2 + 9 CoA + octadecenoate + 7 H2O + 15 NADP | cytosol_0 | - | unknown gene | -
b-ketoacyl synthetase (n-C14:0) | Acetyl-CoA + 12 NADPH + 17 H+ + 6 Malonyl-CoA => Myristic acid + 12 NADP + 5 H2O + 6 CO2 + 7 CoA | cytosol_0 | - | unknown gene | -
glycogen synthase (ADPGlc) | ADPglucose + glycogen(n-1) <=> ADP + Glycogen | cytosol_0 | 2.4.1.21 | 6666666.524381.peg.1460 | -
1 4 alpha glucan branching enzyme | Phosphate + Glycogen <=> Glucose-1-phosphate + glycogen(n-1) | cytosol_0 | - | 6666666.524381.peg.1457 | -